Secondary Metabolites: Glyoxylate Cycle (SMP0445622)

Organism: Mycoplasma pneumoniae M129
Category: Metabolite Pathway / Metabolic
Propagated by homology from SMP0000983

Summary
The glyoxylate cycle starts with the interaction of Acetyl-Coa with a water molecule and Oxalacetic acid interact through a Citrate synthase resulting in a release of a coenzyme a and citric acid. The citric acid gets dehydrated through a citrate hydro-lyase resulting in the release of a water molecule and cis-Aconitic acid. The cis-Aconitic acid is then hydrated in an reversible reaction through an aconitate hydratase resulting in an Isocitric acid. The isocitric acid then interacts in a reversible reaction through isocitrate lyase resulting in the release of a succinic acid and a glyoxylic acid. The glyoxylic acid then reacts in a reversible reaction with an acetyl-coa, and a water molecule in a reversible reaction, resulting in a release of a coenzyme A, a hydrogen ion and an L-malic acid. The L-malic acid interacts in a reversible reaction through a NAD driven malate dehydrogenase resulting in the release of NADH, a hydrogen ion and an Oxalacetic acid.